Glycerophospholipid metabolism in Schlesneria paludicola DSM 18645
Subsystem of EMBL GEMs Schlesneria paludicola DSM 18645, a genome-scale metabolic model of Schlesneria paludicola DSM 18645. It holds 125 reactions and 18 genes.
The model file names no subsystems; reactions are grouped by the subsystem or pathway that their identifiers have in BiGG, VMH, KEGG or MetaCyc, so a group may be only a fragment of its pathway.

reaction | equation | compartment | EC | gene rule | PMID
2-acyl-glycerophospho-ethanolamine acyltransferase (n-C14:0) | 2-Acyl-sn-glycero-3-phosphoethanolamine (n-C14:0) + ATP + Tetradecanoate (n-C14:0) => AMP + Phosphatidylethanolamine (ditetradecanoyl, n-C14:0) + Diphosphate | cytosol | - | WP_010585157.1 or WP_029247031.1 | -
2-acyl-glycerophospho-ethanolamine acyltransferase (n-C16:1) | 2-Acyl-sn-glycero-3-phosphoethanolamine (n-C16:1) + ATP + Hexadecenoate (n-C16:1) => AMP + Phosphatidylethanolamine (dihexadec-9enoyl, n-C16:1) + Diphosphate | cytosol | - | WP_010585157.1 or WP_029247031.1 | -
2-acyl-glycerophospho-ethanolamine acyltransferase (n-C18:1) | 2-Acyl-sn-glycero-3-phosphoethanolamine (n-C18:1) + ATP + Octadecenoate (n-C18:1) => AMP + Phosphatidylethanolamine (dioctadec-11-enoyl, n-C18:1) + Diphosphate | cytosol | - | WP_010585157.1 or WP_029247031.1 | -
2-acyl-glycerophospho-glycerol acyltransferase (n-C14:0) | 2-Acyl-sn-glycero-3-phosphoglycerol (n-C14:0) + ATP + Tetradecanoate (n-C14:0) => AMP + Phosphatidylglycerol (ditetradecanoyl, n-C14:0) + Diphosphate | cytosol | - | WP_010585157.1 or WP_029247031.1 | -
2-acyl-glycerophospho-glycerol acyltransferase (n-C16:1) | 2-Acyl-sn-glycero-3-phosphoglycerol (n-C16:1) + ATP + Hexadecenoate (n-C16:1) => AMP + Phosphatidylglycerol (dihexadec-9-enoyl, n-C16:1) + Diphosphate | cytosol | - | WP_010585157.1 or WP_029247031.1 | -
2-acyl-glycerophospho-glycerol acyltransferase (n-C18:1) | 2-Acyl-sn-glycero-3-phosphoglycerol (n-C18:1) + ATP + Octadecenoate (n-C18:1) => AMP + Phosphatidylglycerol (dioctadec-11-enoyl, n-C18:1) + Diphosphate | cytosol | - | WP_010585157.1 or WP_029247031.1 | -
Acyl-(acyl carrier protein):phosphate acyltransferase (C12:0) | Dodecanoyl-ACP (n-C12:0ACP) + H+ + Phosphate => Acyl carrier protein + Dodecanoly-phosphate (n-C12:0) | cytosol | - | WP_010586915.1 | -
Acyl-phosphate:glycerol-3-phosphate acyltransferase (C12:0) | Dodecanoly-phosphate (n-C12:0) + Glycerol 3-phosphate => 1-dodecanoyl-sn-glycerol 3-phosphate + H+ + Phosphate | cytosol | - | WP_010584648.1 | -
1-tetradecanoyl-sn-glycerol 3-phosphate O-acyltransferase (n-C12:0) | 1-dodecanoyl-sn-glycerol 3-phosphate + Dodecanoyl-ACP (n-C12:0ACP) => Acyl carrier protein + 1,2-didodecanoyl-sn-glycerol 3-phosphate | cytosol | 2.3.1.51 | - | -
CDP-diacylglycerol synthetase (n-C12:0) | CTP + H+ + 1,2-didodecanoyl-sn-glycerol 3-phosphate => CDP-1,2-didodecanoylglycerol + Diphosphate | cytosol | 2.7.7.41 | WP_010584213.1 or WP_010587772.1 | -
Phosphatidylglycerol synthase (n-C12:0) | CDP-1,2-didodecanoylglycerol + Glycerol 3-phosphate => CMP + H+ + Phosphatidylglycerophosphate (didodecanoyl, n-C12:0) | cytosol | 2.7.8.5 | WP_010583916.1 | -
Acyl-(acyl carrier protein):phosphate acyltransferase (C14:0) | H+ + Myristoyl-ACP (n-C14:0ACP) + Phosphate => Acyl carrier protein + Tetradecanoyl-phosphate (n-C14:0) | cytosol | - | WP_010586915.1 | -
Acyl-phosphate:glycerol-3-phosphate acyltransferase (C14:0) | Glycerol 3-phosphate + Tetradecanoyl-phosphate (n-C14:0) => 1-tetradecanoyl-sn-glycerol 3-phosphate + H+ + Phosphate | cytosol | - | WP_010584648.1 | -
1-tetradecanoyl-sn-glycerol 3-phosphate O-acyltransferase (n-C14:0) | 1-tetradecanoyl-sn-glycerol 3-phosphate + Myristoyl-ACP (n-C14:0ACP) => Acyl carrier protein + 1,2-ditetradecanoyl-sn-glycerol 3-phosphate | cytosol | 2.3.1.51 | - | -
CDP-diacylglycerol synthetase (n-C14:0) | CTP + H+ + 1,2-ditetradecanoyl-sn-glycerol 3-phosphate => CDP-1,2-ditetradecanoylglycerol + Diphosphate | cytosol | 2.7.7.41 | WP_010584213.1 or WP_010587772.1 | -
Phosphatidylglycerol synthase (n-C14:0) | CDP-1,2-ditetradecanoylglycerol + Glycerol 3-phosphate => CMP + H+ + Phosphatidylglycerophosphate (ditetradecanoyl, n-C14:0) | cytosol | - | WP_010583916.1 | -
Acyl-(acyl carrier protein):phosphate acyltransferase (C14:1) | H+ + Phosphate + Cis-tetradec-7-enoyl-[acyl-carrier protein] (n-C14:1) => Acyl carrier protein + Tetradecanoyl-phosphate (n-C14:1) | cytosol | - | WP_010586915.1 | -
Acyl-phosphate:glycerol-3-phosphate acyltransferase (C14:1) | Glycerol 3-phosphate + Tetradecanoyl-phosphate (n-C14:1) => 1-tetradec-7-enoyl-sn-glycerol 3-phosphate + H+ + Phosphate | cytosol | - | WP_010584648.1 | -
1-tetradec-7-enoyl-sn-glycerol 3-phosphate O-acyltransferase (n-C14:1) | 1-tetradec-7-enoyl-sn-glycerol 3-phosphate + Cis-tetradec-7-enoyl-[acyl-carrier protein] (n-C14:1) => Acyl carrier protein + 1,2-ditetradec-7-enoyl-sn-glycerol 3-phosphate | cytosol | 2.3.1.51 | - | -
CDP-diacylglycerol synthetase (n-C14:1) | CTP + H+ + 1,2-ditetradec-7-enoyl-sn-glycerol 3-phosphate => CDP-1,2-ditetradec-7-enoylglycerol + Diphosphate | cytosol | 2.7.7.41 | WP_010587772.1 | -
Phosphatidylglycerol synthase (n-C14:1) | CDP-1,2-ditetradec-7-enoylglycerol + Glycerol 3-phosphate => CMP + H+ + Phosphatidylglycerophosphate (ditetradec-7-enoyl, n-C14:1) | cytosol | - | WP_010583916.1 | -
Acylphosphatase (C14:1) | H2O + Tetradecanoyl-phosphate (n-C14:1) => 2 H+ + Phosphate + Tetradecenoate (n-C14:1) | cytosol | - | - | -
2-acyl-glycerophospho-ethanolamine acyltransferase (n-C14:1) | 2-Acyl-sn-glycero-3-phosphoethanolamine (n-C14:1) + ATP + Tetradecenoate (n-C14:1) => AMP + Phosphatidylethanolamine (ditetradec-7-enoyl, n-C14:1) + Diphosphate | cytosol | - | WP_010585157.1 or WP_029247031.1 | -
2-acyl-glycerophospho-glycerol acyltransferase (n-C14:1) | 2-Acyl-sn-glycero-3-phosphoglycerol (n-C14:1) + ATP + Tetradecenoate (n-C14:1) => AMP + Phosphatidylglycerol (ditetradec-7-enoyl, n-C14:1) + Diphosphate | cytosol | - | WP_010585157.1 or WP_029247031.1 | -
Acyl-(acyl carrier protein):phosphate acyltransferase (C16:0) | H+ + Palmitoyl-ACP (n-C16:0ACP) + Phosphate => Acyl carrier protein + Hexadecanoyl-phosphate (n-C16:0) | cytosol | - | WP_010586915.1 | -
Acyl-phosphate:glycerol-3-phosphate acyltransferase (C16:0) | Glycerol 3-phosphate + Hexadecanoyl-phosphate (n-C16:0) => 1-hexadecanoyl-sn-glycerol 3-phosphate + H+ + Phosphate | cytosol | - | WP_010584648.1 | -
1-hexadecanoyl-sn-glycerol 3-phosphate O-acyltransferase (n-C16:0) | 1-hexadecanoyl-sn-glycerol 3-phosphate + Palmitoyl-ACP (n-C16:0ACP) => Acyl carrier protein + 1,2-dihexadecanoyl-sn-glycerol 3-phosphate | cytosol | 2.3.1.51 | WP_010584483.1 | -
CDP-diacylglycerol synthetase (n-C16:0) | CTP + H+ + 1,2-dihexadecanoyl-sn-glycerol 3-phosphate => CDP-1,2-dihexadecanoylglycerol + Diphosphate | cytosol | 2.7.7.41 | WP_010584213.1 or WP_010587772.1 | -
Phosphatidylglycerol synthase (n-C16:0) | CDP-1,2-dihexadecanoylglycerol + Glycerol 3-phosphate => CMP + H+ + Phosphatidylglycerophosphate (dihexadecanoyl, n-C16:0) | cytosol | 2.7.8.5 | WP_010583916.1 | -
Phosphatidylserine syntase (n-C16:0) | CDP-1,2-dihexadecanoylglycerol + L-Serine => CMP + H+ + Phosphatidylserine (dihexadecanoyl, n-C16:0) | cytosol | 2.7.8.8 | - | -
Phosphatidylserine decarboxylase (n-C16:0) | H+ + Phosphatidylserine (dihexadecanoyl, n-C16:0) => CO2 + Phosphatidylethanolamine (dihexadecanoyl, n-C16:0) | cytosol | 4.1.1.65 | - | -
Phosphatidate phosphatase (n-C16:0) | H2O + 1,2-dihexadecanoyl-sn-glycerol 3-phosphate => 1,2-Diacyl-sn-glycerol (dihexadecanoyl, n-C16:0) + Phosphate | cytosol | 3.1.3.4 | - | -
Diacylglycerol kinase (n-C16:0) | 1,2-Diacyl-sn-glycerol (dihexadecanoyl, n-C16:0) + ATP => ADP + H+ + 1,2-dihexadecanoyl-sn-glycerol 3-phosphate | cytosol | 2.7.1.107 | WP_010582490.1 | -
Acyl-(acyl carrier protein):phosphate acyltransferase (C16:1) | H+ + Cis-hexadec-9-enoyl-[acyl-carrier protein] (n-C16:1) + Phosphate => Acyl carrier protein + Hexadecanoyl-phosphate (n-C16:1) | cytosol | - | WP_010586915.1 | -
Acyl-phosphate:glycerol-3-phosphate acyltransferase (C16:1) | Glycerol 3-phosphate + Hexadecanoyl-phosphate (n-C16:1) => 1-hexadec-9-enoyl-sn-glycerol 3-phosphate + H+ + Phosphate | cytosol | - | WP_010584648.1 | -
1-hexadec-7-enoyl-sn-glycerol 3-phosphate O-acyltransferase (n-C16:1) | 1-hexadec-9-enoyl-sn-glycerol 3-phosphate + Cis-hexadec-9-enoyl-[acyl-carrier protein] (n-C16:1) => Acyl carrier protein + 1,2-dihexadec-9-enoyl-sn-glycerol 3-phosphate | cytosol | 2.3.1.51 | WP_010584483.1 | -
CDP-diacylglycerol synthetase (n-C16:1) | CTP + H+ + 1,2-dihexadec-9-enoyl-sn-glycerol 3-phosphate => CDP-1,2-dihexadec-9-enoylglycerol + Diphosphate | cytosol | 2.7.7.41 | WP_010584213.1 or WP_010587772.1 | -
Phosphatidylglycerol synthase (n-C16:1) | CDP-1,2-dihexadec-9-enoylglycerol + Glycerol 3-phosphate => CMP + H+ + Phosphatidylglycerophosphate (dihexadec-9-enoyl, n-C16:1) | cytosol | 2.7.8.5 | WP_010583916.1 | -
Acyl-(acyl carrier protein):phosphate acyltransferase (C18:0) | H+ + Octadecanoyl-ACP (n-C18:0ACP) + Phosphate => Acyl carrier protein + Octadecanoyl-phosphate (n-C18:0) | cytosol | - | WP_010586915.1 | -
Acyl-phosphate:glycerol-3-phosphate acyltransferase (C18:0) | Glycerol 3-phosphate + Octadecanoyl-phosphate (n-C18:0) => 1-octadecanoyl-sn-glycerol 3-phosphate + H+ + Phosphate | cytosol | - | WP_010584648.1 | -
1-octadecanoyl-sn-glycerol 3-phosphate O-acyltransferase (n-C18:0) | 1-octadecanoyl-sn-glycerol 3-phosphate + Octadecanoyl-ACP (n-C18:0ACP) => Acyl carrier protein + 1,2-dioctadecanoyl-sn-glycerol 3-phosphate | cytosol | 2.3.1.51 | WP_010584483.1 | -
CDP-diacylglycerol synthetase (n-C18:0) | CTP + H+ + 1,2-dioctadecanoyl-sn-glycerol 3-phosphate => CDP-1,2-dioctadecanoylglycerol + Diphosphate | cytosol | 2.7.7.41 | WP_010584213.1 or WP_010587772.1 | -
Phosphatidylglycerol synthase (n-C18:0) | CDP-1,2-dioctadecanoylglycerol + Glycerol 3-phosphate => CMP + H+ + Phosphatidylglycerophosphate (dioctadecanoyl, n-C18:0) | cytosol | 2.7.8.5 | WP_010583916.1 | -
Phosphatidylserine syntase (n-C18:0) | CDP-1,2-dioctadecanoylglycerol + L-Serine => CMP + H+ + Phosphatidylserine (dioctadecanoyl, n-C18:0) | cytosol | 2.7.8.8 | - | -
Phosphatidylserine decarboxylase (n-C18:0) | H+ + Phosphatidylserine (dioctadecanoyl, n-C18:0) => CO2 + Phosphatidylethanolamine (dioctadecanoyl, n-C18:0) | cytosol | 4.1.1.65 | - | -
Phosphatidate phosphatase (n-C18:0) | H2O + 1,2-dioctadecanoyl-sn-glycerol 3-phosphate => 1,2-Diacyl-sn-glycerol (dioctadecanoyl, n-C18:0) + Phosphate | cytosol | - | - | -
Diacylglycerol kinase (n-C18:0) | 1,2-Diacyl-sn-glycerol (dioctadecanoyl, n-C18:0) + ATP => ADP + H+ + 1,2-dioctadecanoyl-sn-glycerol 3-phosphate | cytosol | - | WP_010582490.1 | -
Acyl-(acyl carrier protein):phosphate acyltransferase (C18:1) | H+ + Cis-octadec-11-enoyl-[acyl-carrier protein] (n-C18:1) + Phosphate => Acyl carrier protein + Octadecanoyl-phosphate (n-C18:1) | cytosol | - | WP_010586915.1 | -
Acyl-phosphate:glycerol-3-phosphate acyltransferase (C18:1) | Glycerol 3-phosphate + Octadecanoyl-phosphate (n-C18:1) => 1-octadec-11-enoyl-sn-glycerol 3-phosphate + H+ + Phosphate | cytosol | - | WP_010584648.1 | -
1-octadec-7-enoyl-sn-glycerol 3-phosphate O-acyltransferase (n-C18:1) | 1-octadec-11-enoyl-sn-glycerol 3-phosphate + Cis-octadec-11-enoyl-[acyl-carrier protein] (n-C18:1) => Acyl carrier protein + 1,2-dioctadec-11-enoyl-sn-glycerol 3-phosphate | cytosol | 2.3.1.51 | WP_010584483.1 | -
CDP-diacylglycerol synthetase (n-C18:1) | CTP + H+ + 1,2-dioctadec-11-enoyl-sn-glycerol 3-phosphate => CDP-1,2-dioctadec-11-enoylglycerol + Diphosphate | cytosol | 2.7.7.41 | WP_010584213.1 or WP_010587772.1 | -
Phosphatidylglycerol synthase (n-C18:1) | CDP-1,2-dioctadec-11-enoylglycerol + Glycerol 3-phosphate => CMP + H+ + Phosphatidylglycerophosphate (dioctadec-11-enoyl, n-C18:1) | cytosol | 2.7.8.5 | WP_010583916.1 | -
Phosphatidate phosphatase (n-C18:1) | H2O + 1,2-dioctadec-11-enoyl-sn-glycerol 3-phosphate => 1,2-Diacyl-sn-glycerol (dioctadec-11-enoyl, n-C18:1) + Phosphate | cytosol | - | - | -
Diacylglycerol kinase (n-C18:1) | 1,2-Diacyl-sn-glycerol (dioctadec-11-enoyl, n-C18:1) + ATP => ADP + H+ + 1,2-dioctadec-11-enoyl-sn-glycerol 3-phosphate | cytosol | - | WP_010582490.1 | -
Diacylglycerol kinase (n-C12:0) | 1,2-Diacyl-sn-glycerol (didodecanoyl, n-C12:0) + ATP => ADP + H+ + 1,2-didodecanoyl-sn-glycerol 3-phosphate | cytosol | - | WP_010582490.1 | -
Diacylglycerol kinase (n-C14:0) | 1,2-Diacyl-sn-glycerol (ditetradecanoyl, n-C14:0) + ATP => ADP + H+ + 1,2-ditetradecanoyl-sn-glycerol 3-phosphate | cytosol | - | WP_010582490.1 | -
Diacylglycerol kinase (n-C14:1) | 1,2-Diacyl-sn-glycerol (ditetradec-7-enoyl, n-C14:1) + ATP => ADP + H+ + 1,2-ditetradec-7-enoyl-sn-glycerol 3-phosphate | cytosol | - | WP_010582490.1 | -
Lysophospholipase L2 (2-acylglycerophosphoethanolamine, n-C16:0) | 2-Acyl-sn-glycero-3-phosphoethanolamine (n-C16:0) + H2O => Sn-Glycero-3-phosphoethanolamine + H+ + Hexadecanoate (n-C16:0) | cytosol | 3.1.1.5 | WP_050986221.1 | -
Glycerophosphodiester phosphodiesterase (Glycerophosphoethanolamine) | Sn-Glycero-3-phosphoethanolamine + H2O => Ethanolamine + Glycerol 3-phosphate + H+ | cytosol | 3.1.4.46 | WP_010583749.1 or WP_010585416.1 | -
Glycerol-3-phosphate acyltransferase (C16:0) | Glycerol 3-phosphate + Palmitoyl-ACP (n-C16:0ACP) => 1-hexadecanoyl-sn-glycerol 3-phosphate + Acyl carrier protein | cytosol | 2.3.1.15 | WP_010584648.1 | -
Glycerol-3-phosphate acyltransferase (C16:1) | Glycerol 3-phosphate + Cis-hexadec-9-enoyl-[acyl-carrier protein] (n-C16:1) => 1-hexadec-9-enoyl-sn-glycerol 3-phosphate + Acyl carrier protein | cytosol | 2.3.1.15 | WP_010584648.1 | -
Glycerol-3-phosphate acyltransferase (C18:0) | Glycerol 3-phosphate + Octadecanoyl-ACP (n-C18:0ACP) => 1-octadecanoyl-sn-glycerol 3-phosphate + Acyl carrier protein | cytosol | 2.3.1.15 | WP_010584648.1 | -
Glycerol-3-phosphate acyltransferase (C18:1) | Glycerol 3-phosphate + Cis-octadec-11-enoyl-[acyl-carrier protein] (n-C18:1) => 1-octadec-11-enoyl-sn-glycerol 3-phosphate + Acyl carrier protein | cytosol | 2.3.1.15 | WP_010584648.1 | -
Glycerol-3-phosphate dehydrogenase (NAD) | Glycerol 3-phosphate + NAD+ <=> Dihydroxyacetone phosphate + H+ + NADH | cytosol | 1.1.1.94 | WP_010585629.1 or WP_010587331.1 or WP_010587421.1 | -
2-acyl-glycerophospho-ethanolamine acyltransferase (n-C16:0) | 2-Acyl-sn-glycero-3-phosphoethanolamine (n-C16:0) + ATP + Hexadecanoate (n-C16:0) => AMP + Phosphatidylethanolamine (dihexadecanoyl, n-C16:0) + Diphosphate | cytosol | 2.3.1.40 | WP_010585157.1 or WP_029247031.1 | -
2-acyl-glycerophospho-glycerol acyltransferase (n-C16:0) | 2-Acyl-sn-glycero-3-phosphoglycerol (n-C16:0) + ATP + Hexadecanoate (n-C16:0) => AMP + Phosphatidylglycerol (dihexadecanoyl, n-C16:0) + Diphosphate | cytosol | - | WP_010585157.1 or WP_029247031.1 | -
Lysophospholipase L2 (2-acylglycerophosphoethanolamine, n-C18:0) | 2-Acyl-sn-glycero-3-phosphoethanolamine (n-C18:0) + H2O => Sn-Glycero-3-phosphoethanolamine + H+ + Octadecanoate (n-C18:0) | cytosol | 3.1.1.5 | WP_050986221.1 | -
2-acyl-glycerophospho-ethanolamine acyltransferase (n-C18:0) | 2-Acyl-sn-glycero-3-phosphoethanolamine (n-C18:0) + ATP + Octadecanoate (n-C18:0) => AMP + Phosphatidylethanolamine (dioctadecanoyl, n-C18:0) + Diphosphate | cytosol | 2.3.1.40 | WP_010585157.1 or WP_029247031.1 | -
2-acyl-glycerophospho-glycerol acyltransferase (n-C18:0) | 2-Acyl-sn-glycero-3-phosphoglycerol (n-C18:0) + ATP + Octadecanoate (n-C18:0) => AMP + Phosphatidylglycerol (dioctadecanoyl, n-C18:0) + Diphosphate | cytosol | - | WP_010585157.1 or WP_029247031.1 | -
Lysophospholipase L2 (2-acylglycerophosphoglycerol, n-C12:0) | 2-Acyl-sn-glycero-3-phosphoglycerol (n-C12:0) + H2O => Dodecanoate (n-C12:0) + Glycerophosphoglycerol + H+ | cytosol | - | - | -
2-acyl-glycerophospho-ethanolamine acyltransferase (n-C12:0) | 2-Acyl-sn-glycero-3-phosphoethanolamine (n-C12:0) + ATP + Dodecanoate (n-C12:0) => AMP + Phosphatidylethanolamine (didodecanoyl, n-C12:0) + Diphosphate | cytosol | - | WP_010585157.1 or WP_029247031.1 | -
2-acyl-glycerophospho-glycerol acyltransferase (n-C12:0) | 2-Acyl-sn-glycero-3-phosphoglycerol (n-C12:0) + ATP + Dodecanoate (n-C12:0) => AMP + Phosphatidylglycerol (didodecanoyl, n-C12:0) + Diphosphate | cytosol | - | WP_010585157.1 or WP_029247031.1 | -
Glycerophosphodiester phosphodiesterase (Glycerophosphoglycerol) | Glycerophosphoglycerol + H2O => Glycerol + Glycerol 3-phosphate + H+ | cytosol | 3.1.4.46 | WP_010583749.1 or WP_010585416.1 | -
Phosphatidylglycerol phosphate phosphatase (periplasm, n-C14:0) | H2O + Phosphatidylglycerophosphate (didodecanoyl, n-C12:0) => Phosphatidylglycerol (didodecanoyl, n-C12:0) + Phosphate | periplasm | 3.1.3.27 | - | -
Cardiolipin synthase (periplasmic, n-C12:0) | 2 Phosphatidylglycerol (didodecanoyl, n-C12:0) <=> Cardiolipin (tetradodecanoyl, n-C12:0) + Glycerol | periplasm | - | WP_010587828.1 | -
Cardiolipin hydrolase (periplasm, n-C12:0) | Cardiolipin (tetradodecanoyl, n-C12:0) + H2O => H+ + 1,2-didodecanoyl-sn-glycerol 3-phosphate + Phosphatidylglycerol (didodecanoyl, n-C12:0) | periplasm | - | - | -
Phosphatidate phosphatase (periplasmic, n-C12:0) | H2O + 1,2-didodecanoyl-sn-glycerol 3-phosphate => 1,2-Diacyl-sn-glycerol (didodecanoyl, n-C12:0) + Phosphate | periplasm | - | - | -
Phospholipase A2 (phosphatidate, n-C12:0) (periplasm) | H2O + 1,2-didodecanoyl-sn-glycerol 3-phosphate => 1-dodecanoyl-sn-glycerol 3-phosphate + Dodecanoate (n-C12:0) + H+ | periplasm | 3.1.1.4 | - | -
Lysophospholipase L1 (2-acylglycerophosphotidate, n-C12:0) (periplasm) | 1-dodecanoyl-sn-glycerol 3-phosphate + H2O => Dodecanoate (n-C12:0) + Glycerol 3-phosphate + H+ | periplasm | 3.1.1.5 | WP_029246899.1 or WP_063710423.1 | -
Phospholipase A1 (phosphatidylglycerol, n-C12:0) (periplasm) | H2O + Phosphatidylglycerol (didodecanoyl, n-C12:0) => 2-Acyl-sn-glycero-3-phosphoglycerol (n-C12:0) + Dodecanoate (n-C12:0) + H+ | periplasm | - | - | -
Cardiolipin synthase (periplasmic, n-C14:0) | 2 Phosphatidylglycerol (ditetradecanoyl, n-C14:0) <=> Cardiolipin (tetratetradecanoyl, n-C14:0) + Glycerol | periplasm | - | WP_010587828.1 | -
Cardiolipin hydrolase (periplasm, n-C14:0) | Cardiolipin (tetratetradecanoyl, n-C14:0) + H2O => H+ + 1,2-ditetradecanoyl-sn-glycerol 3-phosphate + Phosphatidylglycerol (ditetradecanoyl, n-C14:0) | periplasm | - | - | -
Phosphatidate phosphatase (periplasmic, n-C14:0) | H2O + 1,2-ditetradecanoyl-sn-glycerol 3-phosphate => 1,2-Diacyl-sn-glycerol (ditetradecanoyl, n-C14:0) + Phosphate | periplasm | - | - | -
Phospholipase A2 (phosphatidate, n-C14:0) (periplasm) | H2O + 1,2-ditetradecanoyl-sn-glycerol 3-phosphate => 1-tetradecanoyl-sn-glycerol 3-phosphate + H+ + Tetradecanoate (n-C14:0) | periplasm | 3.1.1.4 | - | -
Lysophospholipase L1 (2-acylglycerophosphotidate, n-C14:0) (periplasm) | 1-tetradecanoyl-sn-glycerol 3-phosphate + H2O => Glycerol 3-phosphate + H+ + Tetradecanoate (n-C14:0) | periplasm | 3.1.1.5 | WP_029246899.1 or WP_063710423.1 | -
Phospholipase A1 (phosphatidylglycerol, n-C14:0) (periplasm) | H2O + Phosphatidylglycerol (ditetradecanoyl, n-C14:0) => 2-Acyl-sn-glycero-3-phosphoglycerol (n-C14:0) + H+ + Tetradecanoate (n-C14:0) | periplasm | - | - | -
Cardiolipin synthase (periplasmic, n-C14:1) | 2 Phosphatidylglycerol (ditetradec-7-enoyl, n-C14:1) <=> Cardiolipin (tetratetradec-7-enoyl, n-C14:1) + Glycerol | periplasm | - | WP_010587828.1 | -
Cardiolipin hydrolase (periplasm, n-C14:1) | Cardiolipin (tetratetradec-7-enoyl, n-C14:1) + H2O => H+ + 1,2-ditetradec-7-enoyl-sn-glycerol 3-phosphate + Phosphatidylglycerol (ditetradec-7-enoyl, n-C14:1) | periplasm | - | - | -
Phosphatidate phosphatase (periplasmic, n-C14:1) | H2O + 1,2-ditetradec-7-enoyl-sn-glycerol 3-phosphate => 1,2-Diacyl-sn-glycerol (ditetradec-7-enoyl, n-C14:1) + Phosphate | periplasm | - | - | -
Phospholipase A2 (phosphatidate, n-C14:1) (periplasm) | H2O + 1,2-ditetradec-7-enoyl-sn-glycerol 3-phosphate => 1-tetradec-7-enoyl-sn-glycerol 3-phosphate + H+ + Tetradecenoate (n-C14:1) | periplasm | 3.1.1.4 | - | -
Lysophospholipase L1 (2-acylglycerophosphotidate, n-C14:1) (periplasm) | 1-tetradec-7-enoyl-sn-glycerol 3-phosphate + H2O => Glycerol 3-phosphate + H+ + Tetradecenoate (n-C14:1) | periplasm | 3.1.1.5 | WP_029246899.1 or WP_063710423.1 | -
Phospholipase A1 (phosphatidylglycerol, n-C14:1) (periplasm) | H2O + Phosphatidylglycerol (ditetradec-7-enoyl, n-C14:1) => 2-Acyl-sn-glycero-3-phosphoglycerol (n-C14:1) + H+ + Tetradecenoate (n-C14:1) | periplasm | - | - | -
Cardiolipin synthase (periplasmic, n-C16:0) | 2 Phosphatidylglycerol (dihexadecanoyl, n-C16:0) <=> Cardiolipin (tetrahexadecanoyl, n-C16:0) + Glycerol | periplasm | - | WP_010587828.1 | -
Cardiolipin hydrolase (periplasm, n-C16:0) | Cardiolipin (tetrahexadecanoyl, n-C16:0) + H2O => H+ + 1,2-dihexadecanoyl-sn-glycerol 3-phosphate + Phosphatidylglycerol (dihexadecanoyl, n-C16:0) | periplasm | - | - | -
Phospholipase A2 (phosphatidate, n-C16:0) (periplasm) | H2O + 1,2-dihexadecanoyl-sn-glycerol 3-phosphate => 1-hexadecanoyl-sn-glycerol 3-phosphate + H+ + Hexadecanoate (n-C16:0) | periplasm | 3.1.1.4 | - | -
Lysophospholipase L1 (2-acylglycerophosphotidate, n-C16:0) (periplasm) | 1-hexadecanoyl-sn-glycerol 3-phosphate + H2O => Glycerol 3-phosphate + H+ + Hexadecanoate (n-C16:0) | periplasm | 3.1.1.5 | WP_029246899.1 or WP_063710423.1 | -
Phospholipase A1 (phosphatidylglycerol, n-C16:0) (periplasm) | H2O + Phosphatidylglycerol (dihexadecanoyl, n-C16:0) => 2-Acyl-sn-glycero-3-phosphoglycerol (n-C16:0) + H+ + Hexadecanoate (n-C16:0) | periplasm | - | - | -
Cardiolipin synthase (periplasmic, n-C16:1) | 2 Phosphatidylglycerol (dihexadec-9-enoyl, n-C16:1) <=> Cardiolipin (tetrahexadec-9-enoyl, n-C16:1) + Glycerol | periplasm | - | WP_010587828.1 | -
Cardiolipin hydrolase (periplasm, n-C16:1) | Cardiolipin (tetrahexadec-9-enoyl, n-C16:1) + H2O => H+ + 1,2-dihexadec-9-enoyl-sn-glycerol 3-phosphate + Phosphatidylglycerol (dihexadec-9-enoyl, n-C16:1) | periplasm | - | - | -
Phospholipase A2 (phosphatidate, n-C16:1) (periplasm) | H2O + 1,2-dihexadec-9-enoyl-sn-glycerol 3-phosphate => 1-hexadec-9-enoyl-sn-glycerol 3-phosphate + H+ + Hexadecenoate (n-C16:1) | periplasm | - | - | -
Lysophospholipase L1 (2-acylglycerophosphotidate, n-C16:1) (periplasm) | 1-hexadec-9-enoyl-sn-glycerol 3-phosphate + H2O => Glycerol 3-phosphate + H+ + Hexadecenoate (n-C16:1) | periplasm | - | WP_029246899.1 or WP_063710423.1 | -
Phospholipase A1 (phosphatidylglycerol, n-C16:1) (periplasm) | H2O + Phosphatidylglycerol (dihexadec-9-enoyl, n-C16:1) => 2-Acyl-sn-glycero-3-phosphoglycerol (n-C16:1) + H+ + Hexadecenoate (n-C16:1) | periplasm | - | - | -
Cardiolipin synthase (periplasmic, n-C18:0) | 2 Phosphatidylglycerol (dioctadecanoyl, n-C18:0) <=> Cardiolipin (tetraoctadecanoyl, n-C18:0) + Glycerol | periplasm | - | WP_010587828.1 | -
Cardiolipin hydrolase (periplasm, n-C18:0) | Cardiolipin (tetraoctadecanoyl, n-C18:0) + H2O => H+ + 1,2-dioctadecanoyl-sn-glycerol 3-phosphate + Phosphatidylglycerol (dioctadecanoyl, n-C18:0) | periplasm | - | - | -
Phospholipase A2 (phosphatidate, n-C18:0) (periplasm) | H2O + 1,2-dioctadecanoyl-sn-glycerol 3-phosphate => 1-octadecanoyl-sn-glycerol 3-phosphate + H+ + Octadecanoate (n-C18:0) | periplasm | 3.1.1.4 | - | -
Lysophospholipase L1 (2-acylglycerophosphotidate, n-C18:0) (periplasm) | 1-octadecanoyl-sn-glycerol 3-phosphate + H2O => Glycerol 3-phosphate + H+ + Octadecanoate (n-C18:0) | periplasm | 3.1.1.5 | WP_029246899.1 or WP_063710423.1 | -
Phospholipase A1 (phosphatidylglycerol, n-C18:0) (periplasm) | H2O + Phosphatidylglycerol (dioctadecanoyl, n-C18:0) => 2-Acyl-sn-glycero-3-phosphoglycerol (n-C18:0) + H+ + Octadecanoate (n-C18:0) | periplasm | - | - | -
Cardiolipin synthase (periplasmic, n-C18:1) | 2 Phosphatidylglycerol (dioctadec-11-enoyl, n-C18:1) <=> Cardiolipin (tetraoctadec-11-enoyl, n-C18:1) + Glycerol | periplasm | - | WP_010587828.1 | -
Cardiolipin hydrolase (periplasm, n-C18:1) | Cardiolipin (tetraoctadec-11-enoyl, n-C18:1) + H2O => H+ + 1,2-dioctadec-11-enoyl-sn-glycerol 3-phosphate + Phosphatidylglycerol (dioctadec-11-enoyl, n-C18:1) | periplasm | - | - | -
Phospholipase A2 (phosphatidate, n-C18:1) (periplasm) | H2O + 1,2-dioctadec-11-enoyl-sn-glycerol 3-phosphate => 1-octadec-11-enoyl-sn-glycerol 3-phosphate + H+ + Octadecenoate (n-C18:1) | periplasm | - | - | -
Lysophospholipase L1 (2-acylglycerophosphotidate, n-C18:1) (periplasm) | 1-octadec-11-enoyl-sn-glycerol 3-phosphate + H2O => Glycerol 3-phosphate + H+ + Octadecenoate (n-C18:1) | periplasm | - | WP_029246899.1 or WP_063710423.1 | -
Phospholipase A1 (phosphatidylglycerol, n-C18:1) (periplasm) | H2O + Phosphatidylglycerol (dioctadec-11-enoyl, n-C18:1) => 2-Acyl-sn-glycero-3-phosphoglycerol (n-C18:1) + H+ + Octadecenoate (n-C18:1) | periplasm | - | - | -
Phosphatidylglycerol phosphate phosphatase (periplasm, n-C14:0) | H2O + Phosphatidylglycerophosphate (ditetradecanoyl, n-C14:0) => Phosphatidylglycerol (ditetradecanoyl, n-C14:0) + Phosphate | periplasm | - | - | -
Phosphatidylglycerol phosphate phosphatase (periplasm, n-C14:1) | H2O + Phosphatidylglycerophosphate (ditetradec-7-enoyl, n-C14:1) => Phosphatidylglycerol (ditetradec-7-enoyl, n-C14:1) + Phosphate | periplasm | - | - | -
Phosphatidylglycerol phosphate phosphatase (periplasm, n-C16:0) | H2O + Phosphatidylglycerophosphate (dihexadecanoyl, n-C16:0) => Phosphatidylglycerol (dihexadecanoyl, n-C16:0) + Phosphate | periplasm | 3.1.3.27 | - | -
Phosphatidylglycerol phosphate phosphatase (periplasm, n-C16:1) | H2O + Phosphatidylglycerophosphate (dihexadec-9-enoyl, n-C16:1) => Phosphatidylglycerol (dihexadec-9-enoyl, n-C16:1) + Phosphate | periplasm | 3.1.3.27 | - | -
Phosphatidylglycerol phosphate phosphatase (periplasm, n-C18:0) | H2O + Phosphatidylglycerophosphate (dioctadecanoyl, n-C18:0) => Phosphatidylglycerol (dioctadecanoyl, n-C18:0) + Phosphate | periplasm | 3.1.3.27 | - | -
Phosphatidylglycerol phosphate phosphatase (periplasm, n-C18:1) | H2O + Phosphatidylglycerophosphate (dioctadec-11-enoyl, n-C18:1) => Phosphatidylglycerol (dioctadec-11-enoyl, n-C18:1) + Phosphate | periplasm | 3.1.3.27 | - | -
Phospholipase A1 (phosphatidylethanolamine, n-C12:0) (periplasm) | H2O + Phosphatidylethanolamine (didodecanoyl, n-C12:0) => 2-Acyl-sn-glycero-3-phosphoethanolamine (n-C12:0) + Dodecanoate (n-C12:0) + H+ | periplasm | - | - | -
Phospholipase A1 (phosphatidylethanolamine, n-C14:0) (periplasm) | H2O + Phosphatidylethanolamine (ditetradecanoyl, n-C14:0) => 2-Acyl-sn-glycero-3-phosphoethanolamine (n-C14:0) + H+ + Tetradecanoate (n-C14:0) | periplasm | - | - | -
Phospholipase A1 (phosphatidylethanolamine, n-C14:1) (periplasm) | H2O + Phosphatidylethanolamine (ditetradec-7-enoyl, n-C14:1) => 2-Acyl-sn-glycero-3-phosphoethanolamine (n-C14:1) + H+ + Tetradecenoate (n-C14:1) | periplasm | - | - | -
Phospholipase A1 (phosphatidylethanolamine, n-C16:0) (periplasm) | H2O + Phosphatidylethanolamine (dihexadecanoyl, n-C16:0) => 2-Acyl-sn-glycero-3-phosphoethanolamine (n-C16:0) + H+ + Hexadecanoate (n-C16:0) | periplasm | 3.1.1.32 | - | -
Phospholipase A1 (phosphatidylethanolamine, n-C16:1) (periplasm) | H2O + Phosphatidylethanolamine (dihexadec-9enoyl, n-C16:1) => 2-Acyl-sn-glycero-3-phosphoethanolamine (n-C16:1) + H+ + Hexadecenoate (n-C16:1) | periplasm | - | - | -
Phospholipase A1 (phosphatidylethanolamine, n-C18:0) (periplasm) | H2O + Phosphatidylethanolamine (dioctadecanoyl, n-C18:0) => 2-Acyl-sn-glycero-3-phosphoethanolamine (n-C18:0) + H+ + Octadecanoate (n-C18:0) | periplasm | 3.1.1.32 | - | -
Phospholipase A1 (phosphatidylethanolamine, n-C18:1) (periplasm) | H2O + Phosphatidylethanolamine (dioctadec-11-enoyl, n-C18:1) => 2-Acyl-sn-glycero-3-phosphoethanolamine (n-C18:1) + H+ + Octadecenoate (n-C18:1) | periplasm | - | - | -

Genes: WP_010585157.1, WP_029247031.1, WP_010586915.1, WP_010584483.1, WP_010584648.1, WP_010587828.1, WP_010582490.1, WP_010584213.1, WP_010587772.1, WP_010585629.1, WP_010587331.1, WP_010587421.1, WP_010583749.1, WP_010585416.1, WP_029246899.1, WP_063710423.1, WP_050986221.1, WP_010583916.1